De Novo Triacylglycerol Biosynthesis TG(14:1(9Z)/20:2(11Z,14Z)/18:2(9Z,12Z)) (SMP0032555, PW033455)

Organism: Homo sapiens
Category: Metabolite Pathway / Metabolic

Description
A triglyceride (TG, triacylglycerol, TAG, or triacylglyceride) is an ester derived from glycerol and three fatty acids. Triglycerides are the main constituents of body fat in humans and other animals, as well as vegetable fat. They are also present in the blood to enable the bidirectional transference of adipose fat and blood glucose from the liver, and are a major component of human skin oils. (Wikipedia) De novo biosynthesis of triglycerides is also known as the phosphatidic acid pathway, and it is mainly associated with the liver and adipose tissue. All membrane-localized enzymes are coloured dark green in the image. First, dihydroxyacetone phosphate (or glycerone phosphate) from glycolysis is used by the cytosolic enzyme glycerol-3-phosphate dehydrogenase [NAD(+)] to synthesize sn-glycerol 3-phosphate. Second, the mitochondrial outer membrane enzyme glycerol-3-phosphate acyltransferase esterifies an acyl-group to the sn-1 position of sn-glycerol 3-phosphate to form 1-acyl-sn-glycerol 3-phosphate (lysophosphatidic acid or LPA). The next three steps are localized to the endoplasmic reticulum membrane. The enzyme 1-acyl-sn-glycerol-3-phosphate acyltransferase converts LPA into phosphatidic acid (1,2-diacyl-sn-glycerol 3-phosphate) by esterifying an acyl-group to the sn-2 position of the glycerol backbone. Next, magnesium-dependent phosphatidate phosphatase catalyzes the conversion of phosphatidic acid into diacylglycerol. Last, the enzyme diacylglycerol O-acyltransferase synthesizes triacylglycerol from diacylglycerol and a fatty acyl-CoA.

Reactions
1. NADH + Dihydroxyacetone phosphate + Hydrogen Ion => NAD + Glycerol 3-phosphate; enzyme: Glycerol-3-phosphate dehydrogenase [NAD(+)], cytoplasmic (GPD1)
2. Myristoleoyl-CoA + Glycerol 3-phosphate => Coenzyme A + LPA(14:1(9Z)/0:0); enzyme: Glycerol-3-phosphate acyltransferase 1, mitochondrial (GPAM)
3. LPA(14:1(9Z)/0:0) + Eicosadienoyl-CoA => Coenzyme A + PA(14:1(9Z)/20:2(11Z,14Z)); enzyme: 1-acyl-sn-glycerol-3-phosphate acyltransferase alpha (AGPAT1)
4. PA(14:1(9Z)/20:2(11Z,14Z)) + Water => DG(14:1(9Z)/20:2(11Z,14Z)/0:0) + Phosphate; enzyme: Phosphatidate phosphatase LPIN1 (LPIN1)
5. DG(14:1(9Z)/20:2(11Z,14Z)/0:0) + Linoleoyl-CoA => Coenzyme A + TG(14:1(9Z)/20:2(11Z,14Z)/18:2(9Z,12Z)); enzyme: Diacylglycerol O-acyltransferase 1 (DGAT1)

Linked pathways
Glycolysis via Dihydroxyacetone phosphate

Proteins
Glycerol-3-phosphate acyltransferase 1, mitochondrial (GPAM, Q9HCL2); Glycerol-3-phosphate dehydrogenase [NAD(+)], cytoplasmic (GPD1, P21695); 1-acyl-sn-glycerol-3-phosphate acyltransferase alpha (AGPAT1, Q99943); Diacylglycerol O-acyltransferase 1 (DGAT1, O75907); Phosphatidate phosphatase LPIN1 (LPIN1, Q14693)

Metabolites
Coenzyme A; DG(14:1(9Z)/20:2(11Z,14Z)/0:0); Dihydroxyacetone phosphate; Eicosadienoyl-CoA; Glycerol 3-phosphate; Hydrogen Ion; LPA(14:1(9Z)/0:0); Linoleoyl-CoA; Myristoleoyl-CoA; NAD; NADH; PA(14:1(9Z)/20:2(11Z,14Z)); Phosphate; TG(14:1(9Z)/20:2(11Z,14Z)/18:2(9Z,12Z)); Water

References
PMID 18238778, PMID 21873652, PMID 16214399, PMID 8944226, PMID 24549054, PMID 7772607, PMID 14702039, PMID 17974005